A KEGG organism pathway
Organism: Sphingomonas daechungensis (Prokaryotes > Bacteria > Alphaproteobacteria > Sphingomonas)
Projected from a reference pathway through KEGG orthologs, so not all of it need apply to this organism.
Only part of this genome's gene assignments is listed here. (part 4 of 4)

Further reactions:
Cob(I)yrinate a,c diamide <=> Adenosyl cobyrinate a,c diamide. Cob(I)yrinate a,c diamide + ATP <=> Adenosyl cobyrinate a,c diamide + Triphosphate (R05220, EC 2.5.1.17). Catalysed by cob(I)alamin adenosyltransferase: H9L15_06830.
Dimethylallyl diphosphate <=> tRNA containing 6-isopentenyladenosine. Dimethylallyl diphosphate + tRNA adenine <=> Diphosphate + tRNA containing 6-isopentenyladenosine (R01122, EC 2.5.1.75). Catalysed by tRNA dimethylallyltransferase: miaA (H9L15_09965).
3-Methyl-2-oxobutanoic acid <=> [Dihydrolipoyllysine-residue (2-methylpropanoyl)transferase] S-(2-methylpropanoyl)dihydrolipoyllysine. 3-Methyl-2-oxobutanoic acid + Enzyme N6-(lipoyl)lysine <=> [Dihydrolipoyllysine-residue (2-methylpropanoyl)transferase] S-(2-methylpropanoyl)dihydrolipoyllysine + CO2 (R01701, EC 1.2.4.4). Catalysed by 2-oxoisovalerate dehydrogenase E1 component subunit alpha: H9L15_14890.
2-Oxobutanoate <=> 2-(alpha-Hydroxypropyl)thiamine diphosphate. 2-Oxobutanoate + Thiamin diphosphate <=> 2-(alpha-Hydroxypropyl)thiamine diphosphate + CO2 (R10996, EC 1.2.4.4). Catalysed by 2-oxoisovalerate dehydrogenase E1 component subunit alpha: H9L15_14890.
2-(alpha-Hydroxypropyl)thiamine diphosphate <=> Enzyme N6-(S-propyldihydrolipoyl)lysine. 2-(alpha-Hydroxypropyl)thiamine diphosphate + Enzyme N6-(lipoyl)lysine <=> Enzyme N6-(S-propyldihydrolipoyl)lysine + Thiamin diphosphate (R10997, EC 1.2.4.4). Catalysed by 2-oxoisovalerate dehydrogenase E1 component subunit alpha: H9L15_14890.
(S)-3-Methyl-2-oxopentanoic acid <=> [Dihydrolipoyllysine-residue (2-methylpropanoyl)transferase] S-(2-methylbutanoyl)dihydrolipoyllysine. (S)-3-Methyl-2-oxopentanoic acid + Enzyme N6-(lipoyl)lysine <=> [Dihydrolipoyllysine-residue (2-methylpropanoyl)transferase] S-(2-methylbutanoyl)dihydrolipoyllysine + CO2 (R04225, EC 1.2.4.4). Catalysed by 2-oxoisovalerate dehydrogenase E1 component subunit alpha: H9L15_14890.
(S)-2-Methylbutanoyl-CoA <=> [Dihydrolipoyllysine-residue (2-methylpropanoyl)transferase] S-(2-methylbutanoyl)dihydrolipoyllysine. (S)-2-Methylbutanoyl-CoA + Enzyme N6-(dihydrolipoyl)lysine <=> CoA + [Dihydrolipoyllysine-residue (2-methylpropanoyl)transferase] S-(2-methylbutanoyl)dihydrolipoyllysine (R03174, EC 2.3.1.168). Catalysed by 2-oxoisovalerate dehydrogenase E2 component (dihydrolipoyl transacylase): H9L15_14900.
D-Fructose <=> D-Fructose 6-phosphate. ATP + D-Fructose <=> ADP + D-Fructose 6-phosphate (R00760, EC 2.7.1.4). Catalysed by fructokinase: H9L15_12245.
D-Fructose 1-phosphate <=> Glycerone phosphate. D-Fructose 1-phosphate <=> Glycerone phosphate + D-Glyceraldehyde (R02568, EC 4.1.2.13). Catalysed by fructose-bisphosphate aldolase, class I: H9L15_09220.
D-Mannose <=> D-Mannose 6-phosphate. Protein N(pi)-phospho-L-histidine + D-Mannose <=> Protein histidine + D-Mannose 6-phosphate (R02630, EC 2.7.1.191). Catalysed by mannose PTS system EIIA component: H9L15_09525.
alpha-D-Glucose <=> beta-D-Glucose (R01602, EC 5.1.3.3). Catalysed by aldose 1-epimerase: H9L15_04765.
beta-D-Glucose <=> beta-D-Glucose 6-phosphate. ATP + beta-D-Glucose <=> ADP + beta-D-Glucose 6-phosphate (R01600, EC 2.7.1.2). Catalysed by glucokinase: H9L15_02695, glk.
CTP <=> CMP. CTP + H2O <=> CMP + Diphosphate (R00515, EC 3.6.1.9). Catalysed by nucleoside triphosphate diphosphatase: mazG.
Cytidine <=> Uridine. Cytidine + H2O <=> Uridine + Ammonia (R01878, EC 3.5.4.5). Catalysed by cytidine deaminase: H9L15_02215.
CDP <=> CMP. ATP + CMP <=> ADP + CDP (R00512, EC 2.7.4.25). Catalysed by CMP/dCMP kinase: H9L15_13730.
dUDP <=> dUMP. ATP + dUMP <=> ADP + dUDP (R02098, EC 2.7.4.9). Catalysed by dTMP kinase: tmk.
L-Serine <=> 5,10-Methylenetetrahydromethanopterin. L-Serine + 5,6,7,8-Tetrahydromethanopterin <=> 5,10-Methylenetetrahydromethanopterin + Glycine + H2O (R09099, EC 2.1.2.1). Catalysed by glycine hydroxymethyltransferase: H9L15_08915.
N-Acetyl-D-glucosamine <=> N-Acetyl-alpha-D-glucosamine 1-phosphate. N-Acetyl-D-glucosamine + ATP <=> N-Acetyl-alpha-D-glucosamine 1-phosphate + ADP (R08968, EC 2.7.1.162, 2.7.1.-). Catalysed by N-acetylmuramate 1-kinase: H9L15_11075.
Chitobiose <=> N-Acetyl-D-glucosamine. Chitobiose + H2O <=> 2 N-Acetyl-D-glucosamine (R00022, EC 3.2.1.52). Catalysed by beta-N-acetylhexosaminidase: nagZ (H9L15_02865).
Uroporphyrinogen I <=> Coproporphyrinogen I. Uroporphyrinogen I <=> Coproporphyrinogen I + 4 CO2 (R04972, EC 4.1.1.37). Catalysed by uroporphyrinogen decarboxylase: H9L15_06260.
Heme <=> Heme O. Heme + H2O + trans,trans-Farnesyl diphosphate <=> Heme O + Diphosphate (R07411, EC 2.5.1.141). Catalysed by heme o synthase: H9L15_05290.
UMP <=> UTP. UTP + H2O <=> UMP + Diphosphate (R00662, EC 3.6.1.9). Catalysed by nucleoside triphosphate diphosphatase: mazG.
2-Polyprenyl-6-methoxy-1,4-benzoquinone <=> 2-Polyprenyl-3-methyl-6-methoxy-1,4-benzoquinone. 2-Polyprenyl-6-methoxy-1,4-benzoquinone + S-Adenosyl-L-methionine <=> 2-Polyprenyl-3-methyl-6-methoxy-1,4-benzoquinone + S-Adenosyl-L-homocysteine (R08774). Catalysed by demethylmenaquinone methyltransferase / 2-methoxy-6-polyprenyl-1,4-benzoquinol methylase: H9L15_09005.
2-Polyprenyl-3-methyl-6-methoxy-1,4-benzoquinone <=> 2-Polyprenyl-3-methyl-5-hydroxy-6-methoxy-1,4-benzoquinone. 2-Polyprenyl-3-methyl-6-methoxy-1,4-benzoquinone + Reduced acceptor + Oxygen <=> 2-Polyprenyl-3-methyl-5-hydroxy-6-methoxy-1,4-benzoquinone + Acceptor + H2O (R08775, EC 1.14.13.-). Catalysed by 3-demethoxyubiquinol 3-hydroxylase: H9L15_03900.
UDP-N-acetylmuramoyl-L-alanyl-gamma-D-glutamyl-meso-2,6-diaminopimelate <=> UDP-N-acetylmuramoyl-L-alanyl-D-glutamyl-6-carboxy-L-lysyl-D-alanyl-D-alanine. ATP + UDP-N-acetylmuramoyl-L-alanyl-gamma-D-glutamyl-meso-2,6-diaminopimelate + D-Alanyl-D-alanine <=> ADP + Orthophosphate + UDP-N-acetylmuramoyl-L-alanyl-D-glutamyl-6-carboxy-L-lysyl-D-alanyl-D-alanine (R04617, EC 6.3.2.10). Catalysed by UDP-N-acetylmuramoyl-tripeptide--D-alanyl-D-alanine ligase: H9L15_02970.
UDP-N-acetylmuramoyl-L-alanyl-D-glutamyl-6-carboxy-L-lysyl-D-alanyl-D-alanine <=> Undecaprenyl-diphospho-N-acetylmuramoyl-L-alanyl-D-glutamyl-meso-2,6-diaminopimeloyl-D-alanyl-D-alanine. UDP-N-acetylmuramoyl-L-alanyl-D-glutamyl-6-carboxy-L-lysyl-D-alanyl-D-alanine + di-trans,poly-cis-Undecaprenyl phosphate <=> UMP + Undecaprenyl-diphospho-N-acetylmuramoyl-L-alanyl-D-glutamyl-meso-2,6-diaminopimeloyl-D-alanyl-D-alanine (R05630, EC 2.7.8.13). Catalysed by phospho-N-acetylmuramoyl-pentapeptide-transferase: H9L15_02965.
UDP-glucose <=> D-Glucose 1-phosphate. UDP-glucose + H2O <=> UMP + D-Glucose 1-phosphate (R00287, EC 3.6.1.9). Catalysed by nucleoside triphosphate diphosphatase: mazG.
Sucrose <=> D-Glucose + D-Fructose. Sucrose + H2O <=> D-Fructose + D-Glucose (R00801, EC 3.2.1.20). Catalysed by alpha-glucosidase: H9L15_07570.
Cellobiose <=> D-Glucose. Cellobiose + H2O <=> 2 D-Glucose (R00306, EC 3.2.1.21). Catalysed by beta-glucosidase: H9L15_03105.
Cellulose <=> Cellodextrin. Cellulose + H2O <=> Cellulose + Cellodextrin (R11307, EC 3.2.1.4). Catalysed by endoglucanase: H9L15_07365, H9L15_10995.
Cellodextrin <=> Cellobiose. Cellodextrin + (n-2) H2O <=> (n-2) D-Glucose + Cellobiose (R02887, EC 3.2.1.21). Catalysed by beta-glucosidase: H9L15_03105.
Cellodextrin <=> Cellobiose (R11308, EC 3.2.1.4). Catalysed by endoglucanase: H9L15_07365, H9L15_10995.
beta-D-Glucoside <=> D-Glucose. beta-D-Glucoside + H2O <=> D-Glucose + ROH (R03527, EC 3.2.1.21). Catalysed by beta-glucosidase: H9L15_03105.
O-Succinyl-L-homoserine <=> 2-Oxobutanoate. O-Succinyl-L-homoserine + H2O <=> 2-Oxobutanoate + Succinate + Ammonia (R00999, EC 2.5.1.48). Catalysed by cystathionine gamma-synthase: H9L15_00910.
O-Succinyl-L-homoserine <=> L-Homocysteine. O-Succinyl-L-homoserine + Hydrogen sulfide <=> L-Homocysteine + Succinate (R01288, EC 2.5.1.48). Catalysed by cystathionine gamma-synthase: H9L15_00910.
Phenylacetyl-CoA <=> Phenylacetic acid. Phenylacetyl-CoA + H2O <=> Phenylacetic acid + CoA (R09840, EC 3.1.2.-). Catalysed by acyl-CoA thioesterase: paaI (H9L15_12865).
3-Hydroxyanthranilate <=> Cinnavalininate. 2 3-Hydroxyanthranilate + 4 Oxygen <=> Cinnavalininate + 2 Superoxide + 2 Hydrogen peroxide + 2 H+ (R02670, EC 1.11.1.21). Catalysed by catalase-peroxidase: katG.
Nicotinate D-ribonucleotide <=> Deamino-NAD+. Deamino-NAD+ + H2O <=> AMP + Nicotinate D-ribonucleotide (R03004, EC 3.6.1.22, 3.6.1.9). Catalysed by NAD+ diphosphatase: nudC (H9L15_03990); nucleoside triphosphate diphosphatase: mazG.
NAD+ <=> NADP+. ATP + NAD+ <=> ADP + NADP+ (R00104, EC 2.7.1.23). Catalysed by NAD+ kinase: H9L15_11030.
NAD+ <=> Nicotinamide. NAD+ + Histone N6-acetyl-L-lysine + H2O <=> Nicotinamide + Histone-L-lysine + O-Acetyl-ADP-ribose + H+ (R10633, EC 2.3.1.286). Catalysed by NAD-dependent protein deacetylase/lipoamidase: H9L15_11770.
NAD+ <=> Nicotinamide. NAD+ + Protein N6-acetyl-L-lysine + H2O <=> Nicotinamide + Protein lysine + O-Acetyl-ADP-ribose + H+ (R10634, EC 2.3.1.286). Catalysed by NAD-dependent protein deacetylase/lipoamidase: H9L15_11770.
NAD+ <=> NADP+. NADPH + NAD+ + H+ <=> NADP+ + NADH + H+ (R13176, EC 7.1.1.1). Catalysed by proton-translocating NAD(P)+ transhydrogenase subunit alpha: H9L15_00405, H9L15_00440.
dGDP <=> dGMP. ATP + dGMP <=> ADP + dGDP (R02090, EC 2.7.4.8). Catalysed by guanylate kinase: gmk.
dCDP <=> dCMP. ATP + dCMP <=> ADP + dCDP (R01665, EC 2.7.4.25). Catalysed by CMP/dCMP kinase: H9L15_13730.
Links Enzyme N6-(lipoyl)lysine + 4-Methyl-2-oxopentanoate and [Dihydrolipoyllysine-residue (2-methylpropanoyl)transferase] S-(3-methylbutanoyl)dihydrolipoyllysine. 4-Methyl-2-oxopentanoate + Enzyme N6-(lipoyl)lysine <=> [Dihydrolipoyllysine-residue (2-methylpropanoyl)transferase] S-(3-methylbutanoyl)dihydrolipoyllysine + CO2 (R01702, EC 1.2.4.4). Catalysed by 2-oxoisovalerate dehydrogenase E1 component subunit alpha: H9L15_14890.
1,4-beta-D-Mannan <=> D-Mannose. 1,4-beta-D-Mannan + (n-1) H2O <=> n D-Mannose (R01332, EC 3.2.1.78). Catalysed by mannan endo-1,4-beta-mannosidase: H9L15_00785.
Indole <=> L-Tryptophan. L-Serine + Indole <=> L-Tryptophan + H2O (R00674, EC 4.2.1.20). Catalysed by tryptophan synthase alpha chain: trpA.
D-Gluconic acid <=> D-Glucono-1,5-lactone. D-Glucono-1,5-lactone + H2O <=> D-Gluconic acid (R01519, EC 3.1.1.17). Catalysed by gluconolactonase: H9L15_07465, H9L15_07470.
O-Phospho-L-serine <=> L-Cysteine. O-Phospho-L-serine + Hydrogen sulfide <=> L-Cysteine + Orthophosphate (R07274, EC 2.5.1.47). Catalysed by cysteine synthase: cysK.
Tryptamine <=> Indole-3-acetaldehyde. Tryptamine + H2O + Oxygen <=> Indole-3-acetaldehyde + Ammonia + Hydrogen peroxide (R02173, EC 1.4.3.4). Catalysed by monoamine oxidase: H9L15_13360.
Thymidine <=> dTMP. ATP + Thymidine <=> ADP + dTMP (R01567, EC 2.7.1.21). Catalysed by thymidine kinase: H9L15_08110.
dTTP <=> dTMP. dTTP + H2O <=> dTMP + Diphosphate (R11323, EC 3.6.1.9). Catalysed by nucleoside triphosphate diphosphatase: mazG.
Biotin <=> Biotinyl-5'-AMP. ATP + Biotin <=> Diphosphate + Biotinyl-5'-AMP (R01074, EC 6.3.4.15). Catalysed by BirA family transcriptional regulator, biotin operon repressor / biotin---[acetyl-CoA-carboxylase] ligase: H9L15_09340.
Biotinyl-5'-AMP <=> Holo-[carboxylase]. Biotinyl-5'-AMP + Apo-[carboxylase] <=> AMP + Holo-[carboxylase] (R05145, EC 6.3.4.15). Catalysed by BirA family transcriptional regulator, biotin operon repressor / biotin---[acetyl-CoA-carboxylase] ligase: H9L15_09340.
HCO3- <=> CO2. HCO3- + H+ <=> CO2 + H2O (R10092, EC 4.2.1.1). Catalysed by carbonic anhydrase: H9L15_10575.
Maltose <=> D-Glucose. Maltose + H2O <=> 2 D-Glucose (R00028, EC 3.2.1.20). Catalysed by alpha-glucosidase: H9L15_07570.
Tetrahydrobiopterin <=> 4a-Hydroxytetrahydrobiopterin. L-Phenylalanine + Tetrahydrobiopterin + Oxygen <=> L-Tyrosine + 4a-Hydroxytetrahydrobiopterin (R07211, EC 1.14.16.1). Catalysed by phenylalanine-4-hydroxylase: H9L15_05450.
4a-Hydroxytetrahydrobiopterin <=> Dihydrobiopterin. 4a-Hydroxytetrahydrobiopterin <=> Dihydrobiopterin + H2O (R04734, EC 4.2.1.96). Catalysed by 4a-hydroxytetrahydrobiopterin dehydratase: H9L15_05430.
Tetrahydrobiopterin <=> 7,8-Dihydrobiopterin. Tetrahydrobiopterin + NADP+ <=> 7,8-Dihydrobiopterin + NADPH + H+ (R11765, EC 1.5.1.3). Catalysed by dihydrofolate reductase: H9L15_02405.
Naringenin <=> Naringenin 7-O-beta-D-glucoside. Naringenin 7-O-beta-D-glucoside + H2O <=> Naringenin + beta-D-Glucose (R13081, EC 3.2.1.21). Catalysed by beta-glucosidase: H9L15_03105.
Tyramine <=> 4-Hydroxyphenylacetaldehyde. Tyramine + H2O + Oxygen <=> 4-Hydroxyphenylacetaldehyde + Ammonia + Hydrogen peroxide (R02382, EC 1.4.3.4). Catalysed by monoamine oxidase: H9L15_13360.
(S)-4-Hydroxymandelonitrile <=> Dhurrin. Dhurrin + H2O <=> (S)-4-Hydroxymandelonitrile + beta-D-Glucose (R10035, EC 3.2.1.21). Catalysed by beta-glucosidase: H9L15_03105.
3-Dehydrosphinganine <=> Oxidized ceramide. 3-Dehydrosphinganine + Acyl-CoA <=> Oxidized ceramide + CoA (R13552, EC 2.3.1.-). Catalysed by bacterial ceramide synthase: H9L15_15360.
S-(Hydroxymethyl)glutathione <=> S-Formylglutathione. S-(Hydroxymethyl)glutathione + NAD+ <=> S-Formylglutathione + NADH + H+ (R06983, EC 1.1.1.284). Catalysed by S-(hydroxymethyl)glutathione dehydrogenase / alcohol dehydrogenase: H9L15_16215.
S-Formylglutathione <=> Formate. S-Formylglutathione + H2O <=> Formate + Glutathione (R00527, EC 3.1.2.12). Catalysed by S-formylglutathione hydrolase: fghA (H9L15_16205).
Molybdoenzyme molybdenum cofactor <=> Guanylyl molybdenum cofactor. Molybdoenzyme molybdenum cofactor + GTP <=> Guanylyl molybdenum cofactor + Diphosphate (R11581, EC 2.7.7.77). Catalysed by molybdenum cofactor guanylyltransferase: H9L15_12665.
Dopamine <=> 3,4-Dihydroxyphenylacetaldehyde. Dopamine + H2O + Oxygen <=> 3,4-Dihydroxyphenylacetaldehyde + Ammonia + Hydrogen peroxide (R04300, EC 1.4.3.4). Catalysed by monoamine oxidase: H9L15_13360.
3-Methoxytyramine <=> 3-Methoxy-4-hydroxyphenylacetaldehyde. 3-Methoxytyramine + H2O + Oxygen <=> 3-Methoxy-4-hydroxyphenylacetaldehyde + Hydrogen peroxide + Ammonia (R04890, EC 1.4.3.4). Catalysed by monoamine oxidase: H9L15_13360.
D-Tagatose 6-phosphate <=> D-Tagatose 1,6-bisphosphate. D-Tagatose 6-phosphate + ATP <=> D-Tagatose 1,6-bisphosphate + ADP (R03236, EC 2.7.1.11). Catalysed by ATP-dependent phosphofructokinase / diphosphate-dependent phosphofructokinase: H9L15_03730.
Agmatine <=> N-Carbamoylputrescine. Agmatine + H2O <=> N-Carbamoylputrescine + Ammonia (R01416, EC 3.5.3.12). Catalysed by agmatine deiminase: H9L15_08890.
N-Carbamoylputrescine <=> Putrescine. N-Carbamoylputrescine + H2O <=> Putrescine + CO2 + Ammonia (R01152, EC 3.5.1.53). Catalysed by N-carbamoylputrescine amidase: aguB (H9L15_08885).
L-Noradrenaline <=> 3,4-Dihydroxymandelaldehyde. L-Noradrenaline + H2O + Oxygen <=> 3,4-Dihydroxymandelaldehyde + Ammonia + Hydrogen peroxide (R02532, EC 1.4.3.4). Catalysed by monoamine oxidase: H9L15_13360.
3,4-Dihydroxymandelaldehyde <=> L-Adrenaline. L-Adrenaline + H2O + Oxygen <=> 3,4-Dihydroxymandelaldehyde + Methylamine + Hydrogen peroxide (R02919, EC 1.4.3.4). Catalysed by monoamine oxidase: H9L15_13360.
L-Metanephrine <=> 3-Methoxy-4-hydroxyphenylglycolaldehyde. L-Metanephrine + H2O + Oxygen <=> 3-Methoxy-4-hydroxyphenylglycolaldehyde + Hydrogen peroxide + Methylamine (R04894, EC 1.4.3.4). Catalysed by monoamine oxidase: H9L15_13360.
3,4-Dihydroxymandelaldehyde <=> 3,4-Dihydroxyphenylethyleneglycol. 3,4-Dihydroxyphenylethyleneglycol + NAD+ <=> 3,4-Dihydroxymandelaldehyde + NADH + H+ (R04880, EC 1.1.1.1). Catalysed by S-(hydroxymethyl)glutathione dehydrogenase / alcohol dehydrogenase: H9L15_16215.
L-Normetanephrine <=> 3-Methoxy-4-hydroxyphenylglycolaldehyde. L-Normetanephrine + H2O + Oxygen <=> 3-Methoxy-4-hydroxyphenylglycolaldehyde + Ammonia + Hydrogen peroxide (R04893, EC 1.4.3.4). Catalysed by monoamine oxidase: H9L15_13360.
UDP-L-arabinose <=> UDP-L-arabinofuranose (R09009, EC 5.4.99.9). Catalysed by UDP-galactopyranose mutase: glf.
Arabinan <=> L-Arabinose. Arabinan + H2O <=> Arabinan + L-Arabinose (R01762, EC 3.2.1.55). Catalysed by alpha-L-arabinofuranosidase: H9L15_01500.
sn-Glycerol 3-phosphate <=> Glycerone phosphate. sn-Glycerol 3-phosphate + NAD+ <=> Glycerone phosphate + NADH + H+ (R00842, EC 1.1.1.94). Catalysed by glycerol-3-phosphate dehydrogenase (NAD(P)+): H9L15_06625.
sn-Glycerol 3-phosphate <=> Glycerone phosphate. sn-Glycerol 3-phosphate + NADP+ <=> Glycerone phosphate + NADPH + H+ (R00844, EC 1.1.1.94). Catalysed by glycerol-3-phosphate dehydrogenase (NAD(P)+): H9L15_06625.
sn-Glycerol 3-phosphate <=> 1-Acyl-sn-glycerol 3-phosphate. Acyl phosphate + sn-Glycerol 3-phosphate <=> 1-Acyl-sn-glycerol 3-phosphate + Orthophosphate (R12241, EC 2.3.1.275). Catalysed by acyl phosphate:glycerol-3-phosphate acyltransferase: plsY (H9L15_08960).
D-Glucose 6-phosphate <=> D-Glucose. ATP + D-Glucose <=> ADP + D-Glucose 6-phosphate (R00299, EC 2.7.1.2). Catalysed by glucokinase: H9L15_02695, glk.
Cys-Gly <=> Glycine + L-Cysteine. Cys-Gly + H2O <=> L-Cysteine + Glycine (R00899, EC 3.4.11.1). Catalysed by leucyl aminopeptidase: H9L15_00265.
Glutathione <=> R-S-Glutathione. RX + Glutathione <=> Halide + R-S-Glutathione (R03522, EC 2.5.1.18). Catalysed by glutathione S-transferase: H9L15_01440, H9L15_01540, H9L15_03770, H9L15_05105, H9L15_07315, H9L15_09110, H9L15_10025.
R-S-Cysteinylglycine <=> S-Substituted L-cysteine. R-S-Cysteinylglycine + H2O <=> S-Substituted L-cysteine + Glycine (R04951, EC 3.4.11.1). Catalysed by leucyl aminopeptidase: H9L15_00265.
Nitroalkane <=> Nitrite. Ethylnitronate + Oxygen + Reduced FMN <=> Acetaldehyde + Nitrite + FMN + H2O (R00025, EC 1.13.12.16). Catalysed by nitronate monooxygenase: H9L15_14725.
Peptide <=> L-Proline. Peptide + H2O <=> L-Proline + Peptide (R00135, EC 3.4.11.5). Catalysed by proline iminopeptidase: pip (H9L15_03110).
ITP <=> IMP. ITP + H2O <=> IMP + Diphosphate (R00720, EC 3.6.1.66). Catalysed by XTP/dITP diphosphohydrolase: rdgB; nucleoside triphosphate diphosphatase: mazG.
ITP <=> IDP. ATP + IDP <=> ADP + ITP (R00722, EC 2.7.4.6). Catalysed by nucleoside-diphosphate kinase: ndk.
Ethanol <=> Acetaldehyde. Ethanol + NAD+ <=> Acetaldehyde + NADH + H+ (R00754, EC 1.1.1.1). Catalysed by S-(hydroxymethyl)glutathione dehydrogenase / alcohol dehydrogenase: H9L15_16215.
Acyl-[acyl-carrier protein] <=> trans-2,3-Dehydroacyl-[acyl-carrier protein]. Acyl-[acyl-carrier protein] + NADP+ <=> trans-2,3-Dehydroacyl-[acyl-carrier protein] + NADPH + H+ (R01404, EC 1.3.1.10). Catalysed by enoyl-[acyl-carrier protein] reductase I: fabI.
D-Xylose <=> D-Xylonolactone. D-Xylose + NAD+ <=> D-Xylonolactone + NADH + H+ (R01429, EC 1.1.1.175). Catalysed by D-xylose 1-dehydrogenase: H9L15_00755.
D-Xylonolactone <=> D-Xylonate. D-Xylonolactone + H2O <=> D-Xylonate (R02427, EC 3.1.1.110). Catalysed by xylono-1,5-lactonase: H9L15_10750.
D-Xylonate <=> 2-Dehydro-3-deoxy-D-xylonate. D-Xylonate <=> 2-Dehydro-3-deoxy-D-xylonate + H2O (R02429, EC 4.2.1.82). Catalysed by xylonate dehydratase: H9L15_01475.
Cob(I)alamin <=> Cobamide coenzyme. ATP + Cob(I)alamin <=> Triphosphate + Cobamide coenzyme (R01492, EC 2.5.1.17). Catalysed by cob(I)alamin adenosyltransferase: H9L15_06830.
(R)-S-Lactoylglutathione <=> (R)-Lactate. (R)-S-Lactoylglutathione + H2O <=> Glutathione + (R)-Lactate (R01736, EC 3.1.2.6). Catalysed by hydroxyacylglutathione hydrolase: H9L15_04380, gloB (H9L15_06965).
O-Acetyl-L-homoserine <=> L-Homoserine. Acetyl-CoA + L-Homoserine <=> CoA + O-Acetyl-L-homoserine (R01776, EC 2.3.1.31). Catalysed by homoserine O-acetyltransferase/O-succinyltransferase: H9L15_00915.
O-Acetyl-L-homoserine <=> L-Homocysteine. O-Acetyl-L-homoserine + Thiosulfate + Thioredoxin + H+ <=> L-Homocysteine + Sulfite + Thioredoxin disulfide + Acetate (R02026). Catalysed by cystathionine gamma-synthase: H9L15_00910.
N-Methylhistamine <=> Methylimidazole acetaldehyde. N-Methylhistamine + H2O + Oxygen <=> Methylimidazole acetaldehyde + Ammonia + Hydrogen peroxide (R04674, EC 1.4.3.4). Catalysed by monoamine oxidase: H9L15_13360.
Nicotinamide D-ribonucleotide <=> NAD+. NAD+ + H2O <=> AMP + Nicotinamide D-ribonucleotide (R00103, EC 3.6.1.22, 3.6.1.9). Catalysed by NAD+ diphosphatase: nudC; nucleoside triphosphate diphosphatase: mazG.
Nicotinamide D-ribonucleotide <=> Nicotinate D-ribonucleotide. Nicotinamide D-ribonucleotide + H2O <=> Nicotinate D-ribonucleotide + Ammonia (R02322, EC 3.5.1.42). Catalysed by nicotinamide-nucleotide amidase: H9L15_10560.
Deoxycytidine <=> Deoxyuridine. Deoxycytidine + H2O <=> Deoxyuridine + Ammonia (R02485, EC 3.5.4.5). Catalysed by cytidine deaminase: H9L15_02215.
Deoxyuridine <=> dUMP. ATP + Deoxyuridine <=> ADP + dUMP (R02099, EC 2.7.1.21). Catalysed by thymidine kinase: H9L15_08110.
(R)-S-Lactoylglutathione <=> Methylglyoxal. (R)-S-Lactoylglutathione <=> Glutathione + Methylglyoxal (R02530, EC 4.4.1.5). Catalysed by lactoylglutathione lyase: H9L15_06970.
3-Oxoacyl-[acyl-carrier protein] <=> (3R)-3-Hydroxyacyl-[acyl-carrier protein]. (3R)-3-Hydroxyacyl-[acyl-carrier protein] + NADP+ <=> 3-Oxoacyl-[acyl-carrier protein] + NADPH + H+ (R02767, EC 1.1.1.100). Catalysed by 3-oxoacyl-[acyl-carrier protein] reductase: H9L15_04035, fabG.
UDP-N-acetylmuramoyl-L-alanyl-gamma-D-glutamyl-L-lysine <=> UDPMurNAc(oyl-L-Ala-D-gamma-Glu-L-Lys-D-Ala-D-Ala). ATP + UDP-N-acetylmuramoyl-L-alanyl-gamma-D-glutamyl-L-lysine + D-Alanyl-D-alanine <=> ADP + Orthophosphate + UDPMurNAc(oyl-L-Ala-D-gamma-Glu-L-Lys-D-Ala-D-Ala) (R04573, EC 6.3.2.10). Catalysed by UDP-N-acetylmuramoyl-tripeptide--D-alanyl-D-alanine ligase: H9L15_02970.
UDPMurNAc(oyl-L-Ala-D-gamma-Glu-L-Lys-D-Ala-D-Ala) <=> MurAc(oyl-L-Ala-D-gamma-Glu-L-Lys-D-Ala-D-Ala)-diphospho-undecaprenol. UDPMurNAc(oyl-L-Ala-D-gamma-Glu-L-Lys-D-Ala-D-Ala) + di-trans,poly-cis-Undecaprenyl phosphate <=> UMP + MurAc(oyl-L-Ala-D-gamma-Glu-L-Lys-D-Ala-D-Ala)-diphospho-undecaprenol (R05629, EC 2.7.8.13). Catalysed by phospho-N-acetylmuramoyl-pentapeptide-transferase: H9L15_02965.
XTP <=> Xanthosine 5'-phosphate. XTP + H2O <=> Xanthosine 5'-phosphate + Diphosphate (R02720, EC 3.6.1.66). Catalysed by XTP/dITP diphosphohydrolase: rdgB.
5-Hydroxyindoleacetaldehyde <=> Serotonin. Serotonin + H2O + Oxygen <=> 5-Hydroxyindoleacetaldehyde + Ammonia + Hydrogen peroxide (R02908, EC 1.4.3.4). Catalysed by monoamine oxidase: H9L15_13360.
Pantetheine <=> Pantetheine 4'-phosphate. ATP + Pantetheine <=> ADP + Pantetheine 4'-phosphate (R02971, EC 2.7.1.33). Catalysed by type III pantothenate kinase: H9L15_09350.
UDP-N-acetylmuramoyl-L-alanine <=> UDP-N-acetylmuramate. ATP + UDP-N-acetylmuramate + L-Alanine <=> ADP + Orthophosphate + UDP-N-acetylmuramoyl-L-alanine (R03193, EC 6.3.2.8). Catalysed by UDP-N-acetylmuramate--alanine ligase: H9L15_02945.
O-Acetyl-L-homoserine <=> L-Cystathionine. O-Acetyl-L-homoserine + L-Cysteine <=> L-Cystathionine + Acetate (R03217, EC 2.5.1.48). Catalysed by cystathionine gamma-synthase: H9L15_00910.
2-Carboxy-2,5-dihydro-5-oxofuran-2-acetate <=> 2-Oxo-2,3-dihydrofuran-5-acetate. 2-Carboxy-2,5-dihydro-5-oxofuran-2-acetate <=> 2-Oxo-2,3-dihydrofuran-5-acetate + CO2 (R03470, EC 4.1.1.44). Catalysed by 4-carboxymuconolactone decarboxylase: H9L15_00825.
D-Allose 6-phosphate <=> D-Allulose 6-phosphate (R09030, EC 5.3.1.6). Catalysed by ribose 5-phosphate isomerase B: rpiB.
Aminoacetone <=> Methylglyoxal. Aminoacetone + H2O + Oxygen <=> Methylglyoxal + Ammonia + Hydrogen peroxide (R02529, EC 1.4.3.4). Catalysed by monoamine oxidase: H9L15_13360.
Glutaminyl-tRNA <=> L-Glutamyl-tRNA(Gln). Glutaminyl-tRNA + L-Glutamate + Orthophosphate + ADP <=> L-Glutamyl-tRNA(Gln) + L-Glutamine + ATP + H2O (R03905, EC 6.3.5.7). Catalysed by aspartyl-tRNA(Asn)/glutamyl-tRNA(Gln) amidotransferase subunit B: gatB (H9L15_10050); aspartyl-tRNA(Asn)/glutamyl-tRNA(Gln) amidotransferase subunit C: gatC (H9L15_10040).
3-Hydroxyisovaleryl-CoA <=> 3-Methylcrotonyl-CoA. 3-Hydroxyisovaleryl-CoA <=> 3-Methylcrotonyl-CoA + H2O (R04137, EC 4.2.1.17). Catalysed by enoyl-CoA hydratase: H9L15_07915.
(2S,3S)-3-Hydroxy-2-methylbutanoyl-CoA <=> 2-Methylbut-2-enoyl-CoA. (2S,3S)-3-Hydroxy-2-methylbutanoyl-CoA <=> 2-Methylbut-2-enoyl-CoA + H2O (R04204, EC 4.2.1.17). Catalysed by enoyl-CoA hydratase: H9L15_07915.
2-Methylbut-2-enoyl-CoA <=> (S)-2-Methylbutanoyl-CoA. (S)-2-Methylbutanoyl-CoA + Acceptor <=> 2-Methylbut-2-enoyl-CoA + Reduced acceptor (R03172, EC 1.3.8.7). Catalysed by acyl-CoA dehydrogenase: H9L15_14505.
Phenylpropanoate <=> cis-3-(Carboxy-ethyl)-3,5-cyclo-hexadiene-1,2-diol. Phenylpropanoate + Oxygen + NADH + H+ <=> cis-3-(Carboxy-ethyl)-3,5-cyclo-hexadiene-1,2-diol + NAD+ (R06782, EC 1.14.12.19). Catalysed by 3-phenylpropionate/trans-cinnamate dioxygenase ferredoxin reductase component: H9L15_09765.
5-Hydroxykynurenamine <=> 4,6-Dihydroxyquinoline. 5-Hydroxykynurenamine + H2O + Oxygen <=> 4,6-Dihydroxyquinoline + Ammonia + Hydrogen peroxide + H2O (R04908, EC 1.4.3.4). Catalysed by monoamine oxidase: H9L15_13360.
5-Hydroxykynurenamine <=> 5-Hydroxykynurenine. 5-Hydroxykynurenamine + CO2 <=> 5-Hydroxykynurenine (R04909, EC 4.1.1.28). Catalysed by aromatic-L-amino-acid/L-tryptophan decarboxylase: H9L15_02100.
L-Selenocysteine <=> L-Selenocystathionine. O-Phosphorylhomoserine + L-Selenocysteine <=> L-Selenocystathionine + Orthophosphate (R04944, EC 2.5.1.48). Catalysed by cystathionine gamma-synthase: H9L15_00910.
L-Selenocystathionine <=> Selenohomocysteine. L-Selenocystathionine + H2O <=> Selenohomocysteine + Ammonia + Pyruvate (R04941, EC 4.4.1.13). Catalysed by cysteine-S-conjugate beta-lyase: metC.
Selenohomocysteine <=> L-Selenomethionine. Selenohomocysteine + 5-Methyltetrahydropteroyltri-L-glutamate <=> L-Selenomethionine + Tetrahydropteroyltri-L-glutamate (R09365, EC 2.1.1.13). Catalysed by 5-methyltetrahydrofolate--homocysteine methyltransferase: H9L15_02750, metH.
L-Selenomethionine <=> Methaneselenol. L-Selenomethionine + H2O <=> Methaneselenol + Ammonia + 2-Oxobutanoate (R04770, EC 4.4.1.11). Catalysed by methionine-gamma-lyase: H9L15_07635.
L-Selenocysteine <=> L-Selenocystathionine. O-Succinyl-L-homoserine + L-Selenocysteine <=> L-Selenocystathionine + Succinate (R04946, EC 2.5.1.48). Catalysed by cystathionine gamma-synthase: H9L15_00910.
trans-3-Chloroallyl aldehyde <=> trans-3-Chloro-2-propene-1-ol. trans-3-Chloro-2-propene-1-ol + NAD+ <=> trans-3-Chloroallyl aldehyde + NADH + H+ (R05233, EC 1.1.1.1). Catalysed by S-(hydroxymethyl)glutathione dehydrogenase / alcohol dehydrogenase: H9L15_16215.
cis-3-Chloroallyl aldehyde <=> cis-3-Chloro-2-propene-1-ol. cis-3-Chloro-2-propene-1-ol + NAD+ <=> cis-3-Chloroallyl aldehyde + NADH + H+ (R05234, EC 1.1.1.1). Catalysed by S-(hydroxymethyl)glutathione dehydrogenase / alcohol dehydrogenase: H9L15_16215.
cis-2-Chloro-4-carboxymethylenebut-2-en-1,4-olide <=> 2-Chloromaleylacetate. cis-2-Chloro-4-carboxymethylenebut-2-en-1,4-olide + H2O <=> 2-Chloromaleylacetate (R05511, EC 3.1.1.45). Catalysed by carboxymethylenebutenolidase: H9L15_01545.
4-Fluoromuconolactone <=> 2-Maleylacetate. 4-Fluoromuconolactone + H2O <=> 2-Maleylacetate + Hydrofluoric acid (R08121, EC 3.1.1.45). Catalysed by carboxymethylenebutenolidase: H9L15_01545.
Linamarin <=> Acetone cyanohydrin. Linamarin + H2O <=> Acetone cyanohydrin + beta-D-Glucose (R10040, EC 3.2.1.21). Catalysed by beta-glucosidase: H9L15_03105.
(S)-2-Aminobutanoate <=> 2-Oxobutanoate. (S)-2-Aminobutanoate + 2-Oxoglutarate <=> 2-Oxobutanoate + L-Glutamate (R10991, EC 2.6.1.42). Catalysed by branched-chain amino acid aminotransferase: H9L15_12175.
(S)-2-Aminobutanoate <=> gamma-L-Glutamyl-L-2-aminobutyrate. ATP + L-Glutamate + (S)-2-Aminobutanoate <=> ADP + Orthophosphate + gamma-L-Glutamyl-L-2-aminobutyrate (R10993, EC 6.3.2.2). Catalysed by glutamate---cysteine ligase: H9L15_03115.
gamma-L-Glutamyl-L-2-aminobutyrate <=> Ophthalmate. ATP + gamma-L-Glutamyl-L-2-aminobutyrate + Glycine <=> ADP + Orthophosphate + Ophthalmate (R10994, EC 6.3.2.3). Catalysed by glutathione synthase: gshB.
Acyl-[acyl-carrier protein] <=> Acyl phosphate. Acyl-[acyl-carrier protein] + Orthophosphate <=> Acyl phosphate + Acyl-carrier protein (R12240, EC 2.3.1.274). Catalysed by phosphate acyltransferase: plsX (H9L15_04410).
Daidzin <=> Daidzein. Daidzin + H2O <=> Daidzein + beta-D-Glucose (R13051, EC 3.2.1.21). Catalysed by beta-glucosidase: H9L15_03105.
Acyl-[acyl-carrier protein] + Malonyl-[acyl-carrier protein] <=> 3-Oxoacyl-[acyl-carrier protein] + CO2 + Acyl-carrier protein (R02768, EC 2.3.1.179). Catalysed by 3-oxoacyl-[acyl-carrier-protein] synthase II: fabF.

Other genes on the map:
petA (H9L15_00105): ubiquinol-cytochrome c reductase iron-sulfur subunit [K00411; EC 7.1.1.8]
H9L15_13050: F0F1 ATP synthase subunit B [K02109]
H9L15_00625: F0F1 ATP synthase subunit alpha [K02111; EC 7.1.2.2, 7.2.2.1]
ctaD (H9L15_04625): cytochrome c oxidase subunit I [K02274, K15408; EC 7.1.1.9, 7.1.1.9]
ctaD (H9L15_05270): cytochrome c oxidase subunit I [K02274; EC 7.1.1.9]
coxB (H9L15_04620): cytochrome c oxidase subunit II [K02275; EC 7.1.1.9]
coxB (H9L15_05265): cytochrome c oxidase subunit II [K02275; EC 7.1.1.9]
H9L15_04630: cytochrome c oxidase subunit 3 [K02276; EC 7.1.1.9]
cyoD (H9L15_02235): cytochrome o ubiquinol oxidase subunit IV [K02300]
H9L15_02980: penicillin-binding protein 2 [K03587; EC 3.4.16.4]
mtgA (H9L15_10270): monofunctional biosynthetic peptidoglycan transglycosylase [K03814; EC 2.4.99.28]
H9L15_04930: NAD(P)/FAD-dependent oxidoreductase [K03885; EC 1.6.5.9]
mrdA (H9L15_09930): penicillin-binding protein 2 [K05515; EC 3.4.16.4]
H9L15_03995: cytochrome c family protein [K08738]

The pathway described above: Metabolic pathways - Sphingomonas daechungensis
KEGG pathway sdh01100

Modules complete in this genome:
Cysteine biosynthesis, serine => cysteine (M00021)
Ornithine biosynthesis, glutamate => ornithine (M00028)
beta-Oxidation, acyl-CoA synthesis (M00086)
Succinate dehydrogenase, prokaryotes (M00149)
PRPP biosynthesis, ribose-5P => PRPP (M00005)
Glutathione biosynthesis, glutamate => glutathione (M00118)
Lycopene biosynthesis, geranylgeranyl-PP => lycopene (M00097)
Cytochrome bc1 complex respiratory unit (M00151)
Cytochrome c oxidase, prokaryotes (M00155)
Pyruvate oxidation, pyruvate => acetyl-CoA (M00307)

Related pathways:
Glycolysis / Gluconeogenesis; Citrate cycle (TCA cycle); Pentose phosphate pathway; Pentose and glucuronate interconversions; Fructose and mannose metabolism; Galactose metabolism; Fatty acid biosynthesis; Fatty acid degradation; Steroid biosynthesis; Ubiquinone and other terpenoid-quinone biosynthesis; Oxidative phosphorylation; Arginine biosynthesis; Purine metabolism; Pyrimidine metabolism; Alanine, aspartate and glutamate metabolism; Glycine, serine and threonine metabolism; Monobactam biosynthesis; Cysteine and methionine metabolism; Valine, leucine and isoleucine degradation; Valine, leucine and isoleucine biosynthesis; Lysine biosynthesis; Lysine degradation; Arginine and proline metabolism; Histidine metabolism; Tyrosine metabolism; Phenylalanine metabolism; Chlorocyclohexane and chlorobenzene degradation; Benzoate degradation; Fluorobenzoate degradation; Tryptophan metabolism; Phenylalanine, tyrosine and tryptophan biosynthesis; Novobiocin biosynthesis; beta-Alanine metabolism; Selenocompound metabolism; Cyanoamino acid metabolism; D-Amino acid metabolism; Glutathione metabolism; Starch and sucrose metabolism; Amino sugar and nucleotide sugar metabolism; Streptomycin biosynthesis; Polyketide sugar unit biosynthesis; Lipopolysaccharide biosynthesis; O-Antigen nucleotide sugar biosynthesis; Exopolysaccharide biosynthesis; Peptidoglycan biosynthesis; Teichoic acid biosynthesis; Glycerolipid metabolism; Glycerophospholipid metabolism; Pyruvate metabolism; Toluene degradation; Chloroalkane and chloroalkene degradation; Naphthalene degradation; Aminobenzoate degradation; Glyoxylate and dicarboxylate metabolism; Propanoate metabolism; Butanoate metabolism; C5-Branched dibasic acid metabolism; One carbon pool by folate; Methane metabolism; Carbon fixation by Calvin cycle; Other carbon fixation pathways; Thiamine metabolism; Riboflavin metabolism; Vitamin B6 metabolism; Nicotinate and nicotinamide metabolism; Pantothenate and CoA biosynthesis; Biotin metabolism; Lipoic acid metabolism; Folate biosynthesis; Porphyrin metabolism; Terpenoid backbone biosynthesis; Limonene degradation; Carotenoid biosynthesis; Pinene, camphor and geraniol degradation; Nitrogen metabolism; Sulfur metabolism; Caprolactam degradation; Degradation of flavonoids
